GCA_900106755.1 (dienerlab/2026_strain_course): L-tyrosine biosynthesis III
Organism: an organism or community that the file does not name
3 reactions and 5 genes.

- Chorismate -> Prephenate in the cytosol. Chorismate pyruvatemutase (EC 5.4.99.5), encoded by FNNN01000001_1_255.
- Oxaloacetate + Pretyrosine <-> L-Aspartate + Prephenate in the cytosol. L-arogenate:2-oxoglutarate aminotransferase (EC 2.6.1.1, 2.6.1.57, 2.6.1.27), encoded by FNNN01000009_1_19 or FNNN01000012_1_46 or FNNN01000016_1_29 or FNNN01000024_1_76.
- 2-Oxoglutarate + Pretyrosine <-> L-Glutamate + Prephenate in the cytosol. L-arogenate:2-oxoglutarate aminotransferase (EC 2.6.1.79), encoded by FNNN01000016_1_29 or FNNN01000024_1_76.

Genes: FNNN01000001_1_255, FNNN01000009_1_19, FNNN01000012_1_46, FNNN01000016_1_29, FNNN01000024_1_76